One subsystem of Path2Models BMID000000140645, a genome-scale metabolic model of Bacillus pumilus (strain SAFR-032): 25 reactions and 23 genes.
The model assigns no subsystems; reactions are grouped by the KEGG pathway of their KEGG reaction, so a group may be only a fragment of its pathway. Arrows are two-way because the pipeline did not curate directions.

- H2O + crotonoyl-CoA(4-) <-> (S)-3-hydroxybutanoyl-CoA(4-) in the intracellular. (S)-3-Hydroxybutanoyl-CoA hydro-lyase (EC 4.2.1.-, 4.2.1.116, 4.2.1.17, 4.2.1.55), encoded by BPUM_RS12500 [BPUM_2511].
- H(+) + NADH(2-) + acetoacetyl-CoA(4-) <-> (S)-3-hydroxybutanoyl-CoA(4-) + NAD(+) in the intracellular. (S)-3-Hydroxybutanoyl-CoA:NAD+ oxidoreductase (EC 1.1.1.157, 1.1.1.211, 1.1.1.35), encoded by BPUM_RS14700 [BPUM_2942] or BPUM_RS03295 [BPUM_0632] or BPUM_RS16715 [BPUM_3372].
- H(+) + NADH(2-) + 3-oxohexanoyl-CoA <-> (S)-3-hydroxyhexanoyl-CoA + NAD(+) in the intracellular. (S)-hydroxyhexanoyl-CoA:NAD+ oxidoreductase (EC 1.1.1.211, 1.1.1.35), encoded by BPUM_RS14700 [BPUM_2942].
- H2O + trans-hex-2-enoyl-CoA <-> (S)-3-hydroxyhexanoyl-CoA in the intracellular. (S)-Hydroxyhexanoyl-CoA hydro-lyase (EC 4.2.1.-, 4.2.1.17, 4.2.1.74), encoded by BPUM_RS12500 [BPUM_2511].
- H(+) + NADH(2-) + 3-oxooctanoyl-CoA <-> (S)-3-hydroxyoctanoyl-CoA + NAD(+) in the intracellular. (S)-hydroxyoctanoyl-CoA:NAD+ oxidoreductase (EC 1.1.1.211, 1.1.1.35), encoded by BPUM_RS14700 [BPUM_2942].
- H2O + trans-oct-2-enoyl-CoA <-> (S)-3-hydroxyoctanoyl-CoA in the intracellular. (S)-Hydroxyoctanoyl-CoA hydro-lyase (EC 4.2.1.17, 4.2.1.74), encoded by BPUM_RS12500 [BPUM_2511].
- H(+) + NADH(2-) + 3-oxodecanoyl-CoA <-> (S)-3-hydroxydecanoyl-CoA + NAD(+) in the intracellular. (S)-hydroxydecanoyl-CoA:NAD+ oxidoreductase (EC 1.1.1.211, 1.1.1.35), encoded by BPUM_RS14700 [BPUM_2942].
- H2O + trans-dec-2-enoyl-CoA <-> (S)-3-hydroxydecanoyl-CoA in the intracellular. (S)-Hydroxydecanoyl-CoA hydro-lyase (EC 4.2.1.17, 4.2.1.74), encoded by BPUM_RS12500 [BPUM_2511].
- H(+) + NADH(2-) + 3-oxolauroyl-CoA <-> (S)-3-hydroxylauroyl-CoA + NAD(+) in the intracellular. (S)-3-hydroxydodecanoyl-CoA:NAD+ oxidoreductase (EC 1.1.1.211, 1.1.1.35), encoded by BPUM_RS14700 [BPUM_2942].
- H2O + trans-dodec-2-enoyl-CoA(4-) <-> (S)-3-hydroxylauroyl-CoA in the intracellular. (S)-3-Hydroxydodecanoyl-CoA hydro-lyase (EC 4.2.1.17, 4.2.1.74), encoded by BPUM_RS12500 [BPUM_2511].
- H(+) + NADH(2-) + aldehyde <-> NAD(+) + a primary alcohol in the intracellular. primary_alcohol:NAD+ oxidoreductase (EC 1.1.1.1, 1.1.1.71), encoded by BPUM_RS01385 [BPUM_0237] or BPUM_RS11720 [BPUM_2350] or MetaCyc_GH6N_485_MONOMER or MetaCyc_GH6N_1202_MONOMER or MetaCyc_GH6N_2815_MONOMER or MetaCyc_GH6N_2884_MONOMER or MetaCyc_GH6N_2885_MONOMER or MetaCyc_GH6N_3058_MONOMER.
- H(+) + NADH(2-) + 3-oxotetradecanoyl-CoA <-> (S)-3-hydroxytetradecanoyl-CoA + NAD(+) in the intracellular. (S)-3-Hydroxytetradecanoyl-CoA:NAD+ oxidoreductase (EC 1.1.1.211, 1.1.1.35), encoded by BPUM_RS14700 [BPUM_2942].
- H2O + trans-tetradec-2-enoyl-CoA <-> (S)-3-hydroxytetradecanoyl-CoA in the intracellular. (S)-3-Hydroxytetradecanoyl-CoA hydro-lyase (EC 4.2.1.17, 4.2.1.74), encoded by BPUM_RS12500 [BPUM_2511].
- H2O + aldehyde + NAD(+) <-> 2 H(+) + NADH(2-) + fatty acid anion in the intracellular. Aldehyde:NAD+ oxidoreductase (EC 1.2.1.3, 1.2.1.5), encoded by BPUM_RS08925 [BPUM_1776] or BPUM_RS09335 [BPUM_1857] or MetaCyc_GH6N_1831_MONOMER or MetaCyc_GH6N_1913_MONOMER.
- 2-hydroxy fatty acid + H2O + an oxidized flavoprotein <-> a reduced flavoprotein + dioxygen + fatty acid anion in the intracellular. Fatty acid,reduced-flaboprotein:oxygen oxidoreductase (RH-hydroxylating or -epoxidizing) (EC 1.14.14.1), encoded by BPUM_RS08460 [BPUM_1680].
- H(+) + NADH(2-) + 3-oxopalmitoyl-CoA(4-) <-> NAD(+) + (S)-3-hydroxypalmitoyl-CoA in the intracellular. (S)-3-Hydroxyhexadecanoyl-CoA:NAD+ oxidoreductase (EC 1.1.1.211, 1.1.1.35), encoded by BPUM_RS14700 [BPUM_2942].
- H2O + (E)-hexadec-2-enoyl-CoA <-> (S)-3-hydroxypalmitoyl-CoA in the intracellular. (S)-3-Hydroxyhexadecanoyl-CoA hydro-lyase (EC 4.2.1.17, 4.2.1.74), encoded by BPUM_RS12500 [BPUM_2511].
- CoA + 3-oxohexanoyl-CoA <-> acetyl-CoA(4-) + butanoyl-CoA in the intracellular. butanoyl-CoA:acetyl-CoA C-butanoyltransferase (EC 2.3.1.155, 2.3.1.16, 2.3.1.9), encoded by BPUM_RS11830 [BPUM_2374] or BPUM_RS16720 [BPUM_3373] or BPUM_RS14695 [BPUM_2941].
- CoA + 3-oxooctanoyl-CoA <-> acetyl-CoA(4-) + hexanoyl-CoA in the intracellular. Hexanoyl-CoA:acetyl-CoA C-acyltransferase (EC 2.3.1.155, 2.3.1.16, 2.3.1.9), encoded by BPUM_RS14695 [BPUM_2941].
- CoA + 3-oxodecanoyl-CoA <-> acetyl-CoA(4-) + octanoyl-CoA(4-) in the intracellular. Octanoyl-CoA:acetyl-CoA C-acyltransferase (EC 2.3.1.155, 2.3.1.16, 2.3.1.9), encoded by BPUM_RS14695 [BPUM_2941].
- CoA + 3-oxolauroyl-CoA <-> acetyl-CoA(4-) + decanoyl-CoA in the intracellular. Decanoyl-CoA:acetyl-CoA C-acyltransferase (EC 2.3.1.155, 2.3.1.16, 2.3.1.9), encoded by BPUM_RS14695 [BPUM_2941].
- CoA + 3-oxotetradecanoyl-CoA <-> acetyl-CoA(4-) + lauroyl-CoA(4-) in the intracellular. Lauroyl-CoA:acetyl-CoA C-acyltransferase (EC 2.3.1.155, 2.3.1.16, 2.3.1.9), encoded by BPUM_RS14695 [BPUM_2941].
- CoA + 3-oxopalmitoyl-CoA(4-) <-> acetyl-CoA(4-) + myristoyl-CoA(4-) in the intracellular. myristoyl-CoA:acetylCoA C-myristoyltransferase (EC 2.3.1.155, 2.3.1.16, 2.3.1.9), encoded by BPUM_RS14695 [BPUM_2941].
- CoA + acetoacetyl-CoA(4-) <-> 2 acetyl-CoA(4-) in the intracellular. Acetyl-CoA:acetyl-CoA C-acetyltransferase (EC 2.3.1.16, 2.3.1.9), encoded by BPUM_RS11830 [BPUM_2374] or BPUM_RS16720 [BPUM_3373].
- diphosphate(3-) + AMP + palmitoyl-CoA <-> palmitate + CoA + ATP in the intracellular. Palmitate:CoA ligase (AMP-forming) (EC 6.2.1.12, 6.2.1.3), encoded by BPUM_RS04975 [BPUM_0969] or BPUM_RS12510 [BPUM_2513] or MetaCyc_GH6N_2432_MONOMER.

Genes: BPUM_RS14700, BPUM_RS03295, BPUM_RS16715, BPUM_RS12500, BPUM_RS11830, BPUM_RS16720, BPUM_RS14695, BPUM_RS01385, BPUM_RS11720, MetaCyc_GH6N_485_MONOMER, MetaCyc_GH6N_1202_MONOMER, MetaCyc_GH6N_2815_MONOMER, MetaCyc_GH6N_2884_MONOMER, MetaCyc_GH6N_2885_MONOMER, MetaCyc_GH6N_3058_MONOMER, BPUM_RS08925, BPUM_RS09335, MetaCyc_GH6N_1831_MONOMER, MetaCyc_GH6N_1913_MONOMER, BPUM_RS08460, BPUM_RS04975, BPUM_RS12510, MetaCyc_GH6N_2432_MONOMER

Subsystem: Fatty acid degradation